A KEGG organism pathway
Organism: Streptococcus pneumoniae TCH8431/19A (serotype 19A) (Prokaryotes > Bacteria > Bacilli > Streptococcus)
The steps and any description are KEGG's general ones. This genome's genes are matched to them by orthology.
Only part of this genome's gene assignments is listed here.

[Reactions]
L-Aspartate => L-Asparagine. ATP + L-Aspartate + Ammonia <=> AMP + Diphosphate + L-Asparagine (R00483, EC 6.3.1.1). Catalysed by aspartate--ammonia ligase: asnA (HMPREF0837_12239).
L-Asparagine => L-Aspartate. L-Asparagine + H2O <=> L-Aspartate + Ammonia (R00485, EC 3.5.1.1). Catalysed by L-asparaginase: HMPREF0837_12266.
Glycine <=> L-Serine. 5,10-Methylenetetrahydrofolate + Glycine + H2O <=> Tetrahydrofolate + L-Serine (R00945, EC 2.1.2.1). Catalysed by glycine hydroxymethyltransferase: glyA (HMPREF0837_11454).

The pathway described above: Cyanoamino acid metabolism - Streptococcus pneumoniae TCH8431/19A (serotype 19A)
KEGG pathway snc00460
Class: Metabolism > Metabolism of other amino acids
